One subsystem of KBase model GCF_000166055.1, a genome-scale metabolic model of Rhodomicrobium vannielii ATCC 17100: 6 reactions and 8 genes.
The model file names no subsystems; reactions are grouped by the subsystem or pathway that their identifiers have in BiGG, VMH, KEGG or MetaCyc, so a group may be only a fragment of its pathway.

1. D-Fructose 1-phosphate D-glyceraldehyde-3-phosphate-lyase, EC 4.1.2.13
   D-fructose-1-phosphate <=> Glycerone-phosphate + D-Glyceraldehyde  (cytosol)
   Genes: RVAN_RS10740

2. D-Glucitol:NAD+ 2-oxidoreductase, EC 1.1.1.124, 1.1.1.138, 1.1.1.14
   NAD + Sorbitol <=> NADH + H+ + D-Fructose  (cytosol)
   Genes: RVAN_RS00170

3. D-Mannitol:NAD+ 2-oxidoreductase, EC 1.1.1.11, 1.1.1.124, 1.1.1.138
   NAD + D-Mannitol <=> NADH + H+ + D-Fructose  (cytosol)
   Genes: RVAN_RS15860

4. D-Mannose 6-phosphate 1,6-phosphomutase, EC 5.4.2.8
   D-mannose-6-phosphate <=> D-Mannose1-phosphate  (cytosol)
   Genes: RVAN_RS12490 and RVAN_RS17685

5. GDP:D-mannose-1-phosphate guanylyltransferase, EC 2.7.7.22
   GDP + D-Mannose1-phosphate <=> Phosphate + GDP-mannose  (cytosol)
   Genes: RVAN_RS11090 and RVAN_RS12410

6. GDP-mannose 4,6-hydro-lyase (GDP-4-dehydro-6-deoxy-D-mannose-forming), EC 4.2.1.47
   GDP-mannose => H2O + GDP-4-dehydro-D-rhamnose  (cytosol)
   Genes: RVAN_RS12405

Genes: RVAN_RS12405, RVAN_RS10740, RVAN_RS11090, RVAN_RS12410, RVAN_RS00170, RVAN_RS15860, RVAN_RS12490, RVAN_RS17685

Subsystem: Fructose and mannose metabolism